Organism: Saccharomyces cerevisiae
Category: Metabolite Pathway / Metabolic

Summary:
The biosynthesis of cardiolipin (CL) begins in the endoplasmic reticulum. Glycerone phosphate interacts with an NADPH resulting in the release of NADP and glycerol 3-phosphate. Glycerol 3-phosphate reacts with glycerol-3-phosphate O-acyltransferase resulting in the release of 1-acyl-sn-glycerol 3-phosphate (lysophosphatidic acid or LysoPA). The resulting compound reacts with an acyl-CoA via lysophosphatidate acyltransferase, resulting in the release of a phosphatidic acid (PA or 1,2-diacyl-sn-glycerol 3-phosphate). Phosphatidic acid is transported to the mitochondrial outer membrane. Once in, it gets transported into the mitochondrial inner membrane. The phosphatidic acid reacts with cytidine triphosphate through a phosphatidate cytidyltransferase resulting in the release of a CDP-diacylglycerol (CDP-DG). The resulting compound reacts with a glycerol 3-phosphate through a CDP-diacylglycerol-glycerol-3-phosphate 3-phosphatidyltransferase resulting in the release of cytidine monophosphate and phosphatidylglycerophosphate (PGP). PGP reacts with phosphatidylglycerophosphatase GEP4 resulting in the release of phosphatidylglycerol (PG). PG reacts with a CDP-DG through a cardiolipin synthase resulting in the release of CL and cytidine monophosphate. Cardiolipin remodelling begins with the removal of an acyl chain to form 1-monolysocardiolipin (1-MLCL) via the lipase Cld1p. This is followed by the enzyme Taz1p transferring an acyl chain from a phospholipid (e.g. phosphatidylcholine) to reform cardiolipin.

Steps:
1. Hydrogen Ion + Glycerone phosphate + NADPH => NADP + Glycerol 3-phosphate
2. (2E)-Hexadecenoyl-CoA + Glycerol 3-phosphate => Coenzyme A + 1-palmitoylglycerol 3-phosphate; catalyst: Glycerol-3-phosphate O-acyltransferase (GPT2, SCT1)
3. Palmityl-CoA + 1-palmitoylglycerol 3-phosphate => Coenzyme A + PA(14:1(11Z)/14:1(9Z)); catalyst: oleoyl-CoA: lysophosphatidate acyltransferase (LOA1, ALE1, TGL4, SLC1, TGL5)
4. Transport: PA(14:1(11Z)/14:1(9Z)) [Mitochondrial Outer Membrane] => PA(14:1(11Z)/14:1(9Z)) [Inner Membrane]; transporter: Ups1/Mdm35p heterodimer (UPS1, MDM35)
5. Transport: PA(14:1(11Z)/14:1(9Z)) [Endoplasmic Reticulum] => PA(14:1(11Z)/14:1(9Z)) [Mitochondrial Outer Membrane]; transporter: ERMES COMPLEX (MMM1, MDM12, MDM10, MDM34)
6. PA(14:1(11Z)/14:1(9Z)) + Cytidine triphosphate + Hydrogen Ion => CDP-DG(14:1(11Z)/14:1(9Z)) + Pyrophosphate; catalyst: Phosphatidate cytidylyltransferase (CDS1, TAM41); EC 2.7.7.41
7. CDP-DG(14:1(11Z)/14:1(9Z)) + Glycerol 3-phosphate => Cytidine monophosphate + PGP(16:0/16:0) + Hydrogen Ion; catalyst: CDP-diacylglycerol--glycerol-3-phosphate 3-phosphatidyltransferase (PGS1); EC 2.7.8.5
8. Water + PGP(16:0/16:0) => PG(16:0/16:0) + Phosphate; catalyst: Phosphatidylglycerophosphatase GEP4, mitochondrial (GEP4); EC 3.1.3.27
9. CDP-DG(14:1(9Z)/20:1(11Z)) + PG(16:0/16:0) => Cytidine monophosphate + CL(14:1(11Z)/14:1(9Z)/14:1(9Z)/20:1(11Z)) + Hydrogen Ion; catalyst: Cardiolipin synthase (CMP-forming) (CRD1); EC 2.7.8.41
10. CL(14:1(11Z)/14:1(9Z)/14:1(9Z)/20:1(11Z)) => CL(14:1(11Z)/14:1(9Z)/14:1(9Z)/20:1(11Z)) (the change is not specified)
11. CL(14:1(11Z)/14:1(9Z)/14:1(9Z)/20:1(11Z)) => 1-MLCL(0:0/16:0/16:0/16:0); catalyst: lipase Cldp1 (CENPK1137D_3078)
12. 1-MLCL(0:0/16:0/16:0/16:0) => 2-MLCL(16:0/16:0/16:0/0:0)
13. 2-MLCL(16:0/16:0/16:0/0:0) => 2-MLCL(16:0/16:0/16:0/0:0) (the change is not specified)
14. 2-MLCL(16:0/16:0/16:0/0:0) => CL(14:1(11Z)/14:1(9Z)/14:1(9Z)/20:1(11Z)); catalyst: transacylase Taz1p (CENPK1137D_1833)

Proteins:
Glycerol-3-phosphate O-acyltransferase 2 (GPT2, P36148); Glycerol-3-phosphate O-acyltransferase 1 (SCT1, P32784); acyl-CoA:lyso-phospholipid acyltransferase (ALE1, Q08548); Probable 1-acyl-sn-glycerol-3-phosphate acyltransferase (SLC1, P33333); Lipase 4 (TGL4, P36165); Lysophosphatidic acid:oleoyl-CoA acyltransferase 1 (LOA1, Q06508); Lipase 5 (TGL5, Q12043); CDP-diacylglycerol--glycerol-3-phosphate 3-phosphatidyltransferase (PGS1, P25578); Phosphatidate cytidylyltransferase, mitochondrial (TAM41, P53230); Phosphatidylglycerophosphatase GEP4, mitochondrial (GEP4, P38812); Protein UPS1, mitochondrial (UPS1, Q05776); Mitochondrial distribution and morphology protein 34 (MDM34, P53083); Phosphatidate cytidylyltransferase (CDS1, P38221); Mitochondrial distribution and morphology protein 35 (MDM35, O60200); Maintenance of mitochondrial morphology protein 1 (MMM1, P41800); Mitochondrial distribution and morphology protein 10 (MDM10, P18409); Mitochondrial distribution and morphology protein 12 (MDM12, Q92328); Cardiolipin synthase (CMP-forming) (CRD1, Q07560); lipase Cldp1 (CENPK1137D_3078, N1P9W4); transacylase Taz1p (CENPK1137D_1833, N1NWI7)

Metabolites:
(2E)-Hexadecenoyl-CoA; 1-MLCL(0:0/16:0/16:0/16:0); 1-palmitoylglycerol 3-phosphate; 2-MLCL(16:0/16:0/16:0/0:0); CDP-DG(14:1(11Z)/14:1(9Z)); CDP-DG(14:1(9Z)/20:1(11Z)); CL(14:1(11Z)/14:1(9Z)/14:1(9Z)/20:1(11Z)); Coenzyme A; Cytidine monophosphate; Cytidine triphosphate; Glycerol 3-phosphate; Glycerone phosphate; Hydrogen Ion; NADP; NADPH; PA(14:1(11Z)/14:1(9Z)); PG(16:0/16:0); PGP(16:0/16:0); Palmityl-CoA; Phosphate; Pyrophosphate; Water

References:
PMID 8196651, PMID 7961476, PMID 15210723, PMID 7476212, PMID 8789261, PMID 9169874, PMID 11544256, PMID 8196765, PMID 24374639, PMID 7608137, PMID 1332308, PMID 8972579, PMID 8203164

Pathway: Cardiolipin Biosynthesis CL(14:1(11Z)/14:1(9Z)/14:1(9Z)/20:1(11Z)) (SMP0008669, PW009527)